AGORA2 Streptococcus pneumoniae GA58581: Peptide metabolism
Organism: Streptococcus pneumoniae GA58581
18 reactions and 2 genes.

reaction | equation | compartment | EC | gene rule | PMID
Hydrolysis of L-alanyl-L-aspartate | L-alanyl-L-aspartate + H2O <-> L-alanine + L-aspartate | cytosol | 3.4.11.23 | CN59_RS05540 or CN59_RS04080 | -
Hydrolysis of L-alanyl-L-glutamine | L-alanyl-L-glutamine + H2O <-> L-alanine + L-glutamine | cytosol | 3.4.11.23 | CN59_RS05540 or CN59_RS04080 | -
Hydrolysis of L-alanyl-L-glutamate | L-alanyl-L-glutamate + H2O <-> L-alanine + L-glutamate | cytosol | 3.4.11.23 | CN59_RS05540 or CN59_RS04080 | -
Hydrolysis of L-alanylglycine | L-alanylglycine + H2O <-> L-alanine + Glycine | cytosol | 3.4.11.23 | CN59_RS05540 or CN59_RS04080 | -
Hydrolysis of L-alanyl-L-histidine | L-alanyl-L-histidine + H2O <-> L-alanine + L-histidine | cytosol | 3.4.11.23 | CN59_RS05540 or CN59_RS04080 | -
Hydrolysis of L-alanyl-L-leucine | L-alanyl-L-leucine + H2O <-> L-alanine + L-leucine | cytosol | 3.4.11.23 | CN59_RS05540 or CN59_RS04080 | -
Hydrolysis of L-alanyl-L-threonine | L-alanyl-L-threonine + H2O <-> L-alanine + L-threonine | cytosol | 3.4.11.23 | CN59_RS05540 or CN59_RS04080 | -
Hydrolysis of L-methionyl-L-alanine | H2O + L-methionyl-L-alanine <-> L-alanine + L-methionine | cytosol | 3.4.11.23 | CN59_RS05540 or CN59_RS04080 | -
Hydrolysis of Glycyl-L-methionine | Glycyl-L-methionine + H2O <-> Glycine + L-methionine | cytosol | 3.4.11.23 | CN59_RS05540 or CN59_RS04080 | -
Hydrolysis of Glycyl-L-asparagine | Glycyl-L-asparagine + H2O <-> L-asparagine + Glycine | cytosol | 3.4.11.23 | CN59_RS05540 or CN59_RS04080 | -
Hydrolysis of Glycyl-L-aspartate | Glycyl-L-aspartate + H2O <-> L-aspartate + Glycine | cytosol | 3.4.11.23 | CN59_RS05540 or CN59_RS04080 | -
Hydrolysis of Glycyl-L-glutamine | Glycyl-L-glutamine + H2O <-> L-glutamine + Glycine | cytosol | 3.4.11.23 | CN59_RS05540 or CN59_RS04080 | -
Hydrolysis of Glycyl-L-glutamate | Glycyl-L-glutamate + H2O <-> L-glutamate + Glycine | cytosol | 3.4.11.23 | CN59_RS05540 or CN59_RS04080 | -
Hydrolysis of Glycylleucine | Glycylleucine + H2O <-> Glycine + L-leucine | cytosol | 3.4.11.2 | CN59_RS05540 or CN59_RS04080 | -
Hydrolysis of Glycylphenylalanine | Glycylphenylalanine + H2O <-> Glycine + L-phenylalanine | cytosol | 3.4.11.2 | CN59_RS05540 or CN59_RS04080 | -
Hydrolysis of Prolylglycine | Glycylproline + H2O <-> Glycine + L-proline | cytosol | 3.4.13.18 | CN59_RS05540 or CN59_RS04080 | -
Hydrolysis of Glycyl-L-tyrosine | Glycyl-L-tyrosine + H2O <-> Glycine + L-tyrosine | cytosol | 3.4.11.23 | CN59_RS05540 or CN59_RS04080 | -
Gly-Cys aminopeptidase | Gly-Cys + H2O -> L-cysteine + Glycine | cytosol | - | CN59_RS05540 or CN59_RS04080 | -